C5-Branched dibasic acid metabolism in Alteromonas macleodii (strain English Channel 673)
Subsystem of Path2Models BMID000000142531, a genome-scale metabolic model of Alteromonas macleodii (strain English Channel 673). It holds 5 reactions and 8 genes.
The model assigns no subsystems; reactions are grouped by the KEGG pathway of their KEGG reaction, so a group may be only a fragment of its pathway. Arrows are two-way because the pipeline did not curate directions.

- H2O + citraconate(2-) <-> D-erythro-3-methylmalate(2-) in the intracellular. R03898 (EC 4.2.1.35), encoded by AMEC673_04285 or AMEC673_04290. KEGG R03898.
- NADH(2-) + CO(2) + 2-oxobutanoate <-> D-erythro-3-methylmalate(2-) + NAD(+) in the intracellular. (2R,3S)-3-methylmalate:NAD+ oxidoreductase (EC 1.1.1.85, 1.1.1.n5), encoded by AMEC673_04295. KEGG R00994.
- H2O + citraconate(2-) <-> D-citramalate(2-) in the intracellular. (R)-2-Methylmalate hydro-lyase (EC 4.2.1.35), encoded by AMEC673_04285 or AMEC673_04290. KEGG R03896.
- H(+) + 2 pyruvate <-> CO(2) + 2-acetyllactate in the intracellular. pyruvate:pyruvate acetaldehydetransferase (decarboxylating) (EC 2.2.1.6, 4.1.3.18), encoded by AMEC673_02035 or AMEC673_02040 or AMEC673_17895. KEGG R00006, R00226.
- CoA + itaconate(2-) + ATP <-> itaconyl-CoA(5-) + ADP + phosphate in the intracellular. Itaconate:CoA ligase (ADP-forming) (EC 6.2.1.5), encoded by AMEC673_09445 or AMEC673_09450. KEGG R02404.

Genes: AMEC673_04285, AMEC673_04290, AMEC673_04295, AMEC673_02035, AMEC673_02040, AMEC673_17895, AMEC673_09445, AMEC673_09450